One subsystem of SRR9274813.asm1 (Gibbons-Lab/2021_microbiome_course_data), a genome-scale metabolic model of an organism or community that the file does not name: 16 reactions and 14 genes.
The model file names no subsystems; reactions are grouped by the subsystem or pathway that their identifiers have in BiGG, VMH, KEGG or MetaCyc, so a group may be only a fragment of its pathway.

1. Alkaline phosphatase (Dihydroneopterin)
   2-Amino-4-hydroxy-6-(erythro-1,2,3-trihydroxypropyl)dihydropteridine triphosphate + 3 H2O => Dihydroneopterin + 2 H+ + 3 Phosphate  (cytosol)
   Genes: k141_20_13

2. 4-(cytidine 5'-diphospho)-2-C-methyl-D-erythritol kinase
   4-(cytidine 5'-diphospho)-2-C-methyl-D-erythritol + ATP => 2-phospho-4-(cytidine 5'-diphospho)-2-C-methyl-D-erythritol + ADP + H+  (cytosol)
   Genes: k141_41_6

3. Dephospho-CoA kinase
   ATP + Dephospho-CoA => ADP + CoA + H+  (cytosol)
   Genes: k141_21_141

4. ATP:GTP 3'-diphosphotransferase, EC 2.7.6.5
   ATP + GTP => AMP + Guanosine 3'-diphosphate 5'-triphosphate + H+  (cytosol)
   Genes: k141_39_178 or k141_39_206

5. Hydroxymethylpyrimidine kinase (ATP)
   4-Amino-5-hydroxymethyl-2-methylpyrimidine + ATP => 4-Amino-2-methyl-5-phosphomethylpyrimidine + ADP + H+  (cytosol)
   Genes: k141_39_40

6. Lipoate-ATP adenylate transferase
   ATP + H+ + Lipoate => Lipoyl-AMP + Diphosphate  (cytosol)
   Genes: k141_4_23

7. NAD kinase
   ATP + NAD+ => ADP + NADP+ + H+  (cytosol)
   Genes: k141_30_15

8. Phosphopantothenate-cysteine ligase
   D-4'-Phosphopantothenate + CTP + L-Cysteine => N-((R)-4-Phosphopantothenoyl)-L-cysteine + CMP + Diphosphate + H+  (cytosol)
   Genes: k141_49_147

9. Riboflavin kinase
   ATP + Riboflavin C17H20N4O6 => ADP + FMN C17H19N4O9P + H+  (cytosol)
   Genes: k141_50_30

10. FMN adenylyltransferase
   ATP + FMN C17H19N4O9P + H+ => FAD + Diphosphate  (cytosol)
   Genes: k141_50_30

11. Staphyloferrin A Mediated Iron Acquisition
   Fe2+ + Staphyloferrin A <=> Iron bound extracellular staphyloferrin A  (extracellular space)
   Genes: k141_39_169

12. Staphyloferrin B Mediated Iron Acquisition
   Fe2+ + Staphyloferrin B <=> Iron bound extracellular staphyloferrin B  (extracellular space)
   Genes: k141_39_169

13. Hydrogen peroxide reductase (thioredoxin), EC 1.11.1.15, 1.11.1.16
   Hydrogen peroxide + Reduced thioredoxin => 2 H2O + Oxidized thioredoxin  (cytosol)
   Genes: k141_4_13

14. Glycine-cleavage complex
   GcvH N6-(lipoyl)lysine + Glycine + H+ => CO2 + S-Aminomethyldihydrolipoylprotein (gcvH)  (cytosol)
   Genes: k141_4_18

15. Glycine cleavage complex
   S-Aminomethyldihydrolipoylprotein (gcvH) + 5,6,7,8-Tetrahydrofolate => Dihydrolipolprotein (gcvH) + 5,10-Methylenetetrahydrofolate + Ammonium  (cytosol)
   Genes: k141_4_18

16. Glycine-cleavage complex
   Dihydrolipolprotein (gcvH) + NAD+ <=> GcvH N6-(lipoyl)lysine + H+ + NADH  (cytosol)
   Genes: k141_30_49 and k141_4_18

Genes: k141_20_13, k141_41_6, k141_21_141, k141_50_30, k141_4_18, k141_30_49, k141_39_178, k141_39_206, k141_39_40, k141_4_23, k141_30_15, k141_49_147, k141_39_169, k141_4_13

Subsystem: Cofactor and Prosthetic Group Metabolism